Two-component system - Escherichia coli O44:H18 042 (EAEC)
KEGG pathway elo02020
Organism: Escherichia coli O44:H18 042 (EAEC) (Prokaryotes > Bacteria > Enterobacteria > Escherichia)
Derived from the reference map by orthology, which does not show that the pathway is active here.
Class: Environmental Information Processing > Signal transduction

Two-component signal transduction systems enable bacteria to sense, respond, and adapt to changes in their environment or in their intracellular state. Each two-component system consists of a sensor protein-histidine kinase (HK) and a response regulator (RR). In the prototypical two-component pathway, the sensor HK phosphorylates its own conserved His residue in response to a signal(s) in the environment. Subsequently, the phosphoryl group of HK is transferred onto a specific Asp residue on the RR. The activated RR can then effect changes in cellular physiology, often by regulating gene expression. Two-component pathways thus often enable cells to sense and respond to stimuli by inducing changes in transcription.

## Interactions and regulation (reference wiring, genes placed by orthology)
* Orthophosphate is linked to phoR (relation type not given).
* phoR activates phoB by phosphorylation.
* phoB induces expression of phoA.
* Nitrate/Nitrite is linked to narX and narQ (relation type not given).
* narX activates narL by phosphorylation.
* narL represses expression of frdA, frdB, frdC and frdD.
* narL induces expression of narG/narZ, narH/narY, narJ/narW, narI/narV, fdnG, fdnH and fdnI.
* narQ activates narP and narL by phosphorylation.
* narP induces expression of fdnG, fdnH and fdnI.
* Magnesium cation is linked to phoQ (relation type not given).
* phoQ activates phoP by phosphorylation.
* Polymyxin B is linked to phoQ (relation type not given).
* Potassium cation is linked to envZ (relation type not given).
* envZ activates ompR by phosphorylation.
* ompR induces expression of ompC and ompF/EC042_2121 [ompF].
* D-Glucose 6-phosphate is linked to uhpC (relation type not given).
* uhpC activates uhpB.
* uhpB activates uhpA by phosphorylation.
* uhpA induces expression of uhpT.
* rstB activates rstA by phosphorylation.
* cpxA activates cpxR by phosphorylation.
* cpxR induces expression of htrA and EC042_3390 [mzrA].
* EC042_3390 [mzrA] activates envZ.
* creC activates creB by phosphorylation.
* D-Glucose is linked to the complex of rcsC + rcsF (relation type not given).
* The complex of rcsC + rcsF activates EC042_2457 [rcsD] by phosphorylation.
* EC042_2457 [rcsD] activates the complex of rcsA + rcsB by phosphorylation.
* sdiA activates uvrY.
* csrA induces expression of barA.
* barA activates uvrY by phosphorylation.
* Fe3+ is linked to basS (relation type not given).
* basS activates basR by phosphorylation.
* basR induces expression of arnB.
* Copper is linked to cusS (relation type not given).
* cusS activates cusR by phosphorylation.
* cusR induces expression of cusC, cusF, cusB and cusA.
* baeS activates baeR by phosphorylation.
* baeR induces expression of mdtD and acrD.
* baeR represses expression of mdtA, mdtB and mdtC.
* fimZ induces expression of ampC.
* EC042_1632 [safA] activates phoQ.
* Trimethylamine N-oxide is linked to torS (relation type not given).
* torS activates torR by phosphorylation.
* torR induces expression of torC, torA and torD.
* L-Noradrenaline/L-Adrenaline activates qseC.
* qseC activates qseB by phosphorylation.
* qseB induces expression of lafA/fliC, lafS/fliA, lafT/motA, flhD and flhC.
* Potassium cation activates kdpD.
* kdpD activates kdpE by phosphorylation.
* kdpE induces expression of kdpA, kdpB and kdpC.
* Ubiquinone/Menaquinone/2-Demethylmenaquinone inhibits arcB.
* arcB activates arcA by phosphorylation.
* glnD activates glnB.
* glnB activates glnL.
* glnL activates glnG by phosphorylation.
* glnG induces expression of glnA.
* Acetoacetate is linked to atoS (relation type not given).
* atoS activates atoC by phosphorylation.
* atoC induces expression of atoD, atoA, atoE and atoB/EC042_3042 [ACAT].
* Zinc cation/Lead is linked to zraS (relation type not given).
* zraS activates zraR by phosphorylation.
* zraR induces expression of zraP.
* Nitrogen is linked to glnL (relation type not given).
* L-Noradrenaline/L-Adrenaline is linked to qseC (relation type not given).
* qseC indirectly activates EC042_2760 [glrK].
* EC042_2760 [glrK] activates the complex of EC042_2758 [glrR] + rpoN by phosphorylation.
* The complex of cheA + air group (air, tar, trg, tap, EC042_4852 [tsr]) + cheW activates cheY and cheB by phosphorylation.
* cheB inhibits air group by demethylation.
* cheR activates air group by methylation.
* Citrate is linked to dpiB (relation type not given).
* dpiB activates dpiA by phosphorylation.
* dpiA induces expression of citC, citD, citE, citF, citX, citG and citT.
* Fumarate is linked to dcuS (relation type not given).
* dcuS activates dcuR by phosphorylation.
* dcuR induces expression of dcuB.
* Pyruvate activates EC042_2359 [btsS].
* EC042_2359 [btsS] activates EC042_2358 [btsR] by phosphorylation.
* EC042_2358 [btsR] induces expression of EC042_4851 [btsT].
* Pyruvate activates EC042_2599 [pyrS].
* EC042_2599 [pyrS] activates EC042_2600 [pyrR] by phosphorylation.
* EC042_2600 [pyrR] induces expression of EC042_3853 [oxlT].
* lfgM/flgM inhibits lafS/fliA.

## Genes
* phoR (EC042_0432): phosphate regulon two-component system, sensor kinase [K07636; EC 2.7.13.3]
* phoB (EC042_0431): phosphate regulon two-component system, response regulator [K07657]
* phoA (EC042_0416): alkaline phosphatase [K01077; EC 3.1.3.1]
* pstS (EC042_4080): phosphate ABC transporter, substrate-binding protein [K02040]
* phoQ (EC042_1200): two-component sensor kinase [K07637; EC 2.7.13.3]
* phoP (EC042_1201): two-component response regulator [K07660]
* envZ (EC042_3665): two-component sensor kinase [K07638; EC 2.7.13.3]
* ompR (EC042_3666): two-component response regulator [K07659]
* ompC (EC042_2456): outer membrane protein C [K09475]
* ompF (EC042_1020): outer membrane protein F [K09476]
* EC042_2121: outer membrane protein [K09476]
* cpxA (EC042_4286): two-component sensor kinase [K07640; EC 2.7.13.3]
* cpxR (EC042_4287): two-component response regulator [K07662]
* EC042_3390: putative exported protein [K25864]
* rstB (EC042_1777): two component sensor kinase [K07639; EC 2.7.13.3]
* rstA (EC042_1776): two-component response regulator [K07661]
* htrA (EC042_0161): protease Do precursor [K04771; EC 3.4.21.107]
* creC (EC042_4896): two-component system sensor kinase [K07641; EC 2.7.13.3]
* creB (EC042_4895): two-component response regulator [K07663]
* baeS (EC042_2317): two-component sensor kinase [K07642; EC 2.7.13.3]
* baeR (EC042_2318): two-component response regulator [K07664]
* mdtA (EC042_2313): multidrug resistance protein [K07799]
* mdtB (EC042_2314): multidrug resistance protein [K07788]
* mdtC (EC042_2315): multidrug resistance protein [K07789]
* mdtD (EC042_2316): putative multidrug resistance protein [K18326]
* acrD (EC042_2669): putative multidrug efflux pump [K18324]
* basS (EC042_4478): two-component sensor kinase [K07643; EC 2.7.13.3]
* basR (EC042_4479): two-component response regulator [K07771]
* arnB (EC042_2496): UDP-4-amino-4-deoxy-l-arabinose--oxoglutarate aminotransferase [K07806; EC 2.6.1.87]
* cusS (EC042_0604): two-component system sensor kinase [K07644; EC 2.7.13.3]
* cusR (EC042_0605): two-component system response regulator [K07665]
* cusC (EC042_0606): cation efflux system protein [K07796]
* cusF (EC042_0607): cation efflux system protein [K07810]
* cusB (EC042_0608): cation efflux system protein [K07798]
* cusA (EC042_0609): cation efflux system protein [K07787]
* EC042_2124: two-component sensor kinase [K29146; EC 2.7.13.3]
* EC042_2125: two-component response regulator [K29147]
* EC042_2126: transthyretin-like protein [K07127; EC 3.5.2.17]
* EC042_2127: putative oxidoreductase [K07147; EC 1.8.-.-]
* EC042_2128: putative membrane protein [K17247]
* qseC (EC042_3312): two-component system sensor kinase [K07645; EC 2.7.13.3]
* qseB (EC042_3311): two-component system response regulator [K07666]
* flhD (EC042_2058): Transcriptional activator FlhD [K02403]
* flhC (EC042_2057): flagellar transcriptional activator [K02402]
* lafA (EC042_0280): lateral flagellar flagellin (FliC-like) [K02406]
* fliC (EC042_2084): flagellin [K02406]
* lafS (EC042_0286): lateral flagellar sigma factor 28 protein (FliA-like) [K02405]
* fliA (EC042_2083): RNA polymerase sigma factor for flagellar operon [K02405]
* lafT (EC042_0287): lateral flagellar motor protein A (MotA-like) [K02556]
* motA (EC042_2056): chemotaxis protein MotA (motility protein A) [K02556]
* kdpD (EC042_0719): two-component sensor kinase [K07646; EC 2.7.13.3]
* kdpE (EC042_0718): two-component response regulator [K07667]
* kdpA (EC042_0722): potassium-transporting ATPase A chain [K01546]
* kdpB (EC042_0721): potassium-transporting ATPase B chain [K01547; EC 7.2.2.6]
* kdpC (EC042_0720): potassium-transporting ATPase C chain [K01548]
* torS (EC042_1069): Two-component sensor kinase and response regulator [K07647; EC 2.7.13.3]
* torR (EC042_1071): two-component response regulator [K07772]
* torC (EC042_1072): cytochrome c-type protein [K03532]
* torA (EC042_1073): trimethylamine-N-oxide reductase precursor [K07811; EC 1.7.2.3]
* torD (EC042_1074): chaperone protein [K03533]
* arcB (EC042_3500): aerobic respiration control protein (bifunctional two-component sensor kinase/response regulator) [K07648; EC 2.7.13.3]
* arcA (EC042_4898): aerobic respiration control protein [K07773]
* dnaA (EC042_4058): chromosomal replication initiator protein [K02313]
* ddpX (EC042_1620): D-alanyl-D-alanine dipeptidase [K08641; EC 3.4.13.22]
* fepA (EC042_0621): ferrienterobactin TonB-dependent receptor (enterobactin outer-membrane receptor) [K19611]
* dpiB (EC042_0655): two-component sensor kinase [K07700; EC 2.7.13.3]
* dpiA (EC042_0656): two-component response regulator [K07702]
* citC (EC042_0654): citrate (pro-3S)-lyase] ligase [K01910; EC 6.2.1.22]
* citD (EC042_0653A): citrate lyase acyl carrier protein (citrate lyase gamma chain) [K01646]
* citE (EC042_0653): citrate lyase beta chain [K01644; EC 4.1.3.34]
* citF (EC042_0652): citrate lyase alpha chain [K01643; EC 2.8.3.10]
* citX (EC042_0651): apo-citrate lyase phosphoribosyl-dephospho-CoA transferase [K05964; EC 2.7.7.61]
* citG (EC042_0650): 2-(5''-triphosphoribosyl)-3'-dephosphocoenzyme-A synthase [K05966; EC 2.4.2.52]
* citT (EC042_0649): citrate carrier [K09477]
* dcuS (EC042_4490): two-component sensor kinase [K07701; EC 2.7.13.3]
* dcuR (EC042_4489): two-component response regulator [K07703]
* dcuB (EC042_4488): anaerobic C4-dicarboxylate transporter [K07792]
* sfcA (EC042_1612): NAD-dependent malic enzyme [K00027; EC 1.1.1.38]
* EC042_2359: two-component system sensor kinase [K27882; EC 2.7.13.3]
* EC042_2358: two-component system response regulator [K27883]
* EC042_4851: putative carbon starvation protein [K23676]
* EC042_2599: two-component system sensor kinase [K27884; EC 2.7.13.3]
* EC042_2600: two-component system response regulator [K27885]
* EC042_3853: major facilitator superfamily protein [K08177]
* narX (EC042_1279): nitrate/nitrite two-component sensor kinase [K07673; EC 2.7.13.3]
* narL (EC042_1278): nitrate/nitrite two-component response regulator [K07684]
* narQ (EC042_2668): nitrate/nitrite sensor kinase [K07674; EC 2.7.13.3]
* narP (EC042_2434): nitrate/nitrite response regulator protein [K07685]
* narG (EC042_1282): respiratory nitrate reductase 1 alpha chain [K00370; EC 1.7.5.1, 1.7.99.-]
* narZ (EC042_1597): respiratory nitrate reductase 2 alpha chain [K00370; EC 1.7.5.1, 1.7.99.-]
* narH (EC042_1283): respiratory nitrate reductase 1 beta chain [K00371; EC 1.7.5.1, 1.7.99.-]
* narY (EC042_1596): respiratory nitrate reductase 2 beta chain [K00371; EC 1.7.5.1, 1.7.99.-]
* narI (EC042_1285): respiratory nitrate reductase 1 gamma chain [K00374; EC 1.7.5.1, 1.7.99.-]
* narV (EC042_1594): respiratory nitrate reductase 2 gamma chain [K00374; EC 1.7.5.1, 1.7.99.-]
* narJ (EC042_1284): respiratory nitrate reductase 1 delta chain [K00373]
* narW (EC042_1595): respiratory nitrate reductase 2 delta chain [K00373]
* fdnG (EC042_1604): formate dehydrogenase, nitrate-inducible, major subunit [K08348; EC 1.17.5.3]
* fdnH (EC042_1607): formate dehydrogenase, nitrate-inducible, iron-sulfur subunit [K08349]
* fdnI (EC042_1608): formate dehydrogenase, nitrate-inducible, cytochrome b556(fdn) subunit [K08350]
* frdA (EC042_4630): fumarate reductase flavoprotein subunit [K00244; EC 1.3.5.1]
* frdB (EC042_4629): fumarate reductase iron-sulfur subunit [K00245; EC 1.3.5.1]
* frdC (EC042_4628): fumarate reductase subunit C [K00246]
* frdD (EC042_4627): fumarate reductase subunit D [K00247]
* uhpC (EC042_4020): major facilitator superfamily protein [K07783]
* uhpB (EC042_4021): two-component system sensor kinase [K07675; EC 2.7.13.3]
* uhpA (EC042_4022): two-component system response regulator [K07686]
* uhpT (EC042_4019): hexosephosphate transport protein [K07784]
* rcsF (EC042_0195): RcsF--phosphorelay glucose and zinc sensor [K06080]
* rcsC (EC042_2459): two-component system sensor kinase [K07677; EC 2.7.13.3]
* EC042_2457: two-component system sensor kinase [K07676; EC 2.7.13.3]
* rcsA (EC042_2110): colanic acid capsullar biosynthesis activation protein A [K07781]
* rcsB (EC042_2458): regulator of capsule synthesis (two-component system response regulator) [K07687]
* barA (EC042_2983): two-component sensor kinase/response regulator [K07678; EC 2.7.13.3]
* uvrY (EC042_2075): response regulator [K07689]
* sdiA (EC042_2077): regulatory protein [K07782]
* csrA (EC042_2888): carbon storage regulator [K03563]
* EC042_1632: conserved hypothetical protein [K23236]
* fimZ (EC042_0578): fimbrial transcriptional regulator [K07688]
* ampC (EC042_4626): beta-lactamase [K01467; EC 3.5.2.6]
* EC042_1638: fimbrial chaperone [K07346]
* aaspF (EC042_3689): fimbrial chaperone [K07346]
* lpfB (EC042_4083): fimbrial chaperone protein [K07346]
* EC042_0022: fimbrial outer membrane usher protein [K07347]
* EC042_0139: fimbrial outer membrane usher protein [K07347]
* EC042_1637: fimbrial outer membrane usher protein [K07347]
* EC042_2341: fimbrial outer membrane usher protein [K07347]
* aaspC (EC042_3692): fimbrial outer membrane usher protein [K07347]
* lpfC (EC042_4082): fimbrial outer membrane usher protein [K07347]
* aafC (EC042_pAA031): aggregative adherence fimbria II usher protein [K07347]
* glnD (EC042_0165): [protein-PII] uridylyltransferase [K00990; EC 2.7.7.59]
* glnB (EC042_2757): nitrogen regulatory protein p-II [K04751]
* glnL (EC042_4242): nitrogen regulation protein NR(II) (two-component system sensor kinase) [K07708; EC 2.7.13.3]
* glnG (EC042_4241): nitrogen regulation protein NR(I) (two-component system response regulator) [K07712]
* glnA (EC042_4243): glutamine synthetase [K01915; EC 6.3.1.2]
* zraS (EC042_4370): two-component system sensor kinase [K07709; EC 2.7.13.3]
* zraR (EC042_4371): two-component system response regulator [K07713]
* zraP (EC042_4369): zinc resistance-associated protein [K07803]
* atoS (EC042_2460): two-component system sensor kinase [K07710; EC 2.7.13.3]
* atoC (EC042_2461): acetoacetate metabolism regulator (two-component system response regulator) [K07714]
* atoD (EC042_2462): acetate CoA-transferase alpha subunit [K01034; EC 2.8.3.8, 2.8.3.9]
* atoA (EC042_2463): acetate CoA-transferase beta subunit [K01035; EC 2.8.3.8, 2.8.3.9]
* atoE (EC042_2464): short-chain fatty acid transporter [K02106]
* atoB (EC042_2465): acetyl-CoA acetyltransferase [K00626; EC 2.3.1.9]
* EC042_3042: putative thiolase [K00626; EC 2.3.1.9]
* dctA (EC042_3828): C4-dicarboxylate transport protein [K11103]
* rpoN (EC042_3492): RNA polymerase sigma-54 factor (sigma-N) [K03092]
* EC042_2760: two-component system sensor kinase [K07711; EC 2.7.13.3]
* EC042_2758: two-component system response regulator [K07715]
* hyaA (EC042_1057): hydrogenase-1 small subunit [K06282; EC 1.12.99.6]
* hyb0 (EC042_3287): hydrogenase-2 small chain [K06282; EC 1.12.99.6]
* hyaB (EC042_1058): hydrogenase-1 large subunit [K06281; EC 1.12.99.6]
* hybC (EC042_3284): hydrogenase-2 large subunit [K06281; EC 1.12.99.6]
* hyaC (EC042_1059): probable Ni/Fe-hydrogenase 1 b-type cytochrome subunit [K03620]
* cheR (EC042_2050): chemotaxis protein methyltransferase [K00575; EC 2.1.1.80]
* EC042_4852: methyl-accepting chemotaxis protein [K05874]
* tar (EC042_2052): methyl-accepting chemotaxis protein II (aspartate chemoreceptor protein) [K05875]
* trg (EC042_1549): methyl-accepting chemotaxis protein III (ribose an galactose chemoreceptor protein) [K05876]
* tap (EC042_2051): methyl-accepting chemotaxis protein IV (dipeptide chemoreceptor protein) [K05877]
* air (EC042_3365): aerotaxis receptor protein [K03776]
* cheW (EC042_2053): chemotaxis protein [K03408]
* cheA (EC042_2054): chemotaxis protein CheA [K03407; EC 2.7.13.3]
* cheY (EC042_2048): chemotaxis protein CheY [K03413]
* cheB (EC042_2049): Chemotaxis response regulator protein-glutamate methylesterase [K03412; EC 3.1.1.61, 3.5.1.44]
* yiaO (EC042_3885): 2,3-diketo-L-gulonate TRAP transporter, substrate-binding periplasmic protein [K11688]
* yiaM (EC042_3883): 2,3-diketo-L-gulonate TRAP transporter, small permease protein [K11689]
* yiaN (EC042_3884): 2,3-diketo-L-gulonate TRAP transporter, large permease protein [K11690]
* gltL (EC042_0687): glutamate/aspartate ABC transporter, ATP-binding protein [K10004; EC 7.4.2.1]
* gltK (EC042_0688): glutamate/aspartate ABC transporter, permease protein [K10002]
* gltJ (EC042_0689): glutamate/aspartate ABC transporter, permease protein [K10003]
* gltI (EC042_0690): glutamate/aspartate ABC transporter, substrate-binding protein [K10001]
* crp (EC042_3620): cyclic AMP receptor protein (catabolite gene activator) [K10914]
* glsA1 (EC042_0524): glutaminase 1 [K01425; EC 3.5.1.2]
* glsA2 (EC042_1657): glutaminase 2 [K01425; EC 3.5.1.2]
* cydA (EC042_0759): cytochrome d ubiquinol oxidase subunit 1 [K00425; EC 7.1.1.7]
* appC (EC042_1063): cytochrome bd-II oxidase subunit 1 [K00425; EC 7.1.1.7]
* cydB (EC042_0760): cytochrome d ubiquinol oxidase subunit 2 [K00426; EC 7.1.1.7]
* appB (EC042_1064): cytochrome bd-II oxidase subunit 2 [K00426; EC 7.1.1.7]
* tolC (EC042_3326): outer membrane protein TolC [K12340]
* wza (EC042_2299): putative polysaccharide export protein [K01991]
* wzb (EC042_2298): protein-tyrosine phosphatase [K25307; EC 3.1.3.48]
* wzc (EC042_2297): tyrosine-protein kinase [K16692; EC 2.7.10.3]
* rffE (EC042_4163): UDP-N-acetyl-D-glucosamine 2-epimerase [K01791; EC 5.1.3.14]
* rffD (EC042_4164): UDP-N-acetyl-D-mannosamine dehydrogenase [K02472; EC 1.1.1.336]
* EC042_0791: acyl-CoA thioester hydrolase [K01051; EC 3.1.1.11]
* fecI (EC042_4782): RNA polymerase sigma factor [K23514]
* fecR (EC042_4781): iron(III) dicitrate sensor protein [K07165]
* lfgM (EC042_0263): lateral flagellar anti-sigma factor 28 protein (FlgM-like) [K02398]
* flgM (EC042_1138): negative regulator of flagellin synthesis (anti-sigma factor) [K02398]
